One subsystem of TBhypo680Balanced (celawson87/reverseEcology), a genome-scale metabolic model of an organism or community that the file does not name: 39 reactions and 3 genes.

1. 10-methyl-3-oxo-undecanoyl-ACP:NADP+ oxidoreductase, EC 1.1.1.0
   H+ + NADPH + 10-methyl-3-oxo-undecanoyl-ACP <=> NADP + 10-methyl-3-hydroxy-undecanoyl-ACP  (cytoplasm)
   Genes: kb|g.234918.CDS.1188 or kb|g.234918.CDS.959

2. 10-methyl-3-oxo-dodecanoyl-ACP:NADP+ oxidoreductase, EC 1.1.1.0
   H+ + NADPH + 10-methyl-3-oxo-dodecanoyl-ACP <=> NADP + 10-methyl-3-hydroxy-dodecanoyl-ACP  (cytoplasm)
   Genes: kb|g.234918.CDS.1188 or kb|g.234918.CDS.959

3. (3R)-3-Hydroxyoctanoyl-[acyl-carrier-protein]:NADP+ oxidoreductase, EC 1.1.1.100, 2.3.1.85, 2.3.1.86
   NADP + (R)-3-Hydroxyoctanoyl-[acyl-carrier protein] <=> H+ + NADPH + 3-oxooctanoyl-acp  (cytoplasm)
   Genes: kb|g.234918.CDS.1188 or kb|g.234918.CDS.959

4. 12-methyl-3-oxo-tetra-decanoyl-ACP:NADP+ oxidoreductase, EC 1.1.1.0
   H+ + NADPH + 12-methyl-3-oxo-tetra-decanoyl-ACP <=> NADP + 12-methyl-3-hydroxy-tetra-decanoyl-ACP  (cytoplasm)
   Genes: kb|g.234918.CDS.1188 or kb|g.234918.CDS.959

5. (3R)-3-Hydroxytetradecanoyl-[acyl-carrier-protein]:NADP+, EC 1.1.1.100, 2.3.1.85, 2.3.1.86
   NADP + HMA <=> H+ + NADPH + 3-oxotetradecanoyl-acp  (cytoplasm)
   Genes: kb|g.234918.CDS.1188 or kb|g.234918.CDS.959

6. hexadecanoyl-ACP:[acyl-carrier-protein] transferase, EC 2.3.1.2
   CoA + hexadecanoyl-acp <=> ACP + Palmitoyl-CoA  (cytoplasm)
   Genes: kb|g.234918.CDS.544

7. 2-methylpropionyl-CoA:[acyl-carrier-protein] transferase, EC 2.3.1.0
   ACP + Isobutyryl-CoA <=> CoA + isobutyryl-ACP  (cytoplasm)
   Genes: kb|g.234918.CDS.544

8. 13-methyl-tetra-decanoyl-ACP:[acyl-carrier-protein] transferase, EC 2.3.1.0
   CoA + 13-methyl-tetra-decanoyl-ACP <=> ACP + fa3coa  (cytoplasm)
   Genes: kb|g.234918.CDS.544

9. malonyl-ACP:[acyl-carrier-protein] transferase, EC 2.3.1.0, 2.3.1.39, 2.3.1.85, 2.3.1.86
   ACP + Malonyl-CoA <=> CoA + Malonyl-acyl-carrierprotein-  (cytoplasm)
   Genes: kb|g.234918.CDS.544

10. 14-methyl-hexa-decanoyl-ACP:[acyl-carrier-protein] transferase, EC 2.3.1.0
   CoA + 14-methyl-hexa-decanoyl-ACP <=> fa12coa + ACP  (cytoplasm)
   Genes: kb|g.234918.CDS.544

11. stearyl-ACP:[acyl-carrier-protein] transferase, EC 2.3.1.3
   CoA + Octodecanoyl-ACP <=> ACP + strcoa  (cytoplasm)
   Genes: kb|g.234918.CDS.544

12. 3-methylbutanoyl-CoA:[acyl-carrier-protein] transferase, EC 2.3.1.0
   ACP + Isovaleryl-CoA <=> CoA + isovaleryl-ACP  (cytoplasm)
   Genes: kb|g.234918.CDS.544

13. 14-methyl-pentadecanoyl-ACP:[acyl-carrier-protein] transferase, EC 2.3.1.0
   CoA + 14-methyl-pentadecanoyl-ACP <=> ACP + fa6coa  (cytoplasm)
   Genes: kb|g.234918.CDS.544

14. 12-methyl-tridecanoyl-ACP:[acyl-carrier-protein] transferase, EC 2.3.1.0
   CoA + 12-methyl-tridecanoyl-ACP <=> ACP + fa1coa  (cytoplasm)
   Genes: kb|g.234918.CDS.544

15. 12-methyl-tetra-decanoyl-ACP:[acyl-carrier-protein] transferase, EC 2.3.1.0
   CoA + 12-methyl-tetra-decanoyl-ACP <=> ACP + fa4coa  (cytoplasm)
   Genes: kb|g.234918.CDS.544

16. 2-methylbutanoyl-CoA:[acyl-carrier-protein] transferase, EC 2.3.1.0
   ACP + 2-Methylbutyryl-CoA <=> CoA + 2-methylbutyryl-ACP  (cytoplasm)
   Genes: kb|g.234918.CDS.544

17. tetradecanoyl-ACP:[acyl-carrier-protein] transferase, EC 2.3.1.1
   CoA + Myristoyl-ACP <=> ACP + Myristoyl-CoA  (cytoplasm)
   Genes: kb|g.234918.CDS.544

18. 15-methyl-hexa-decanoyl-ACP:[acyl-carrier-protein] transferase, EC 2.3.1.0
   CoA + 15-methyl-hexa-decanoyl-ACP <=> ACP + fa11coa  (cytoplasm)
   Genes: kb|g.234918.CDS.544

19. (3R)-3-Hydroxyhexanoyl-[acyl-carrier-protein]:NADP+ oxidoreductase, EC 1.1.1.100, 2.3.1.85, 2.3.1.86
   NADP + D-3-Hydroxyhexanoyl-[acp] <=> H+ + NADPH + 3-Oxohexanoyl-[acp]  (cytoplasm)
   Genes: kb|g.234918.CDS.1188 or kb|g.234918.CDS.959

20. 5-methyl-3-oxo-hexanoyl-ACP:NADP+ oxidoreductase, EC 1.1.1.0
   H+ + NADPH + 5-methyl-3-oxo-hexanoyl-ACP <=> NADP + 5-methyl-3-hydroxy-hexanoyl-ACP  (cytoplasm)
   Genes: kb|g.234918.CDS.1188 or kb|g.234918.CDS.959

21. 11-methyl-3-oxo-dodecanoyl-ACP:NADP+ oxidoreductase, EC 1.1.1.0
   H+ + NADPH + 11-methyl-3-oxo-dodecanoyl-ACP <=> NADP + 11-methyl-3-hydroxy-dodecanoyl-ACP  (cytoplasm)
   Genes: kb|g.234918.CDS.1188 or kb|g.234918.CDS.959

22. (3R)-3-Hydroxydodecanoyl-[acyl-carrier-protein]:NADP+ oxidoreductase, EC 1.1.1.100, 2.3.1.85, 2.3.1.86
   NADP + D-3-Hydroxydodecanoyl-[acp] <=> H+ + NADPH + 3-oxododecanoyl-acp  (cytoplasm)
   Genes: kb|g.234918.CDS.1188 or kb|g.234918.CDS.959

23. 3-Hydroxyoctodecanoyl-ACP:NADP+ oxidoreductase, EC 1.1.1.0
   H+ + NADPH + 3-Oxooctodecanoyl-ACP <=> NADP + 3-Hydroxyoctodecanoyl-ACP  (cytoplasm)
   Genes: kb|g.234918.CDS.1188 or kb|g.234918.CDS.959

24. 8-methyl-3-oxo-decanoyl-ACP:NADP+ oxidoreductase, EC 1.1.1.0
   H+ + NADPH + 8-methyl-3-oxo-decanoyl-ACP <=> NADP + 8-methyl-3-hydroxy-decanoyl-ACP  (cytoplasm)
   Genes: kb|g.234918.CDS.1188 or kb|g.234918.CDS.959

25. 8-methyl-3-oxo-nonanoyl-ACP:NADP+ oxidoreductase, EC 1.1.1.0
   H+ + NADPH + 8-methyl-3-oxo-nonanoyl-ACP <=> NADP + 8-methyl-3-hydroxy-nonanoyl-ACP  (cytoplasm)
   Genes: kb|g.234918.CDS.1188 or kb|g.234918.CDS.959

26. 9-methyl-3-oxo-decanoyl-ACP:NADP+ oxidoreductase, EC 1.1.1.0
   H+ + NADPH + 9-methyl-3-oxo-decanoyl-ACP <=> NADP + 9-methyl-3-hydroxy-decanoyl-ACP  (cytoplasm)
   Genes: kb|g.234918.CDS.1188 or kb|g.234918.CDS.959

27. (3R)-3-Hydroxypalmitoyl-[acyl-carrier-protein]:NADP+ oxidoreductase, EC 1.1.1.100, 2.3.1.85, 2.3.1.86
   NADP + R-3-hydroxypalmitoyl-acyl-carrierprotein- <=> H+ + NADPH + 3-oxohexadecanoyl-acp  (cytoplasm)
   Genes: kb|g.234918.CDS.1188 or kb|g.234918.CDS.959

28. 12-methyl-3-oxo-tridecanoyl-ACP:NADP+ oxidoreductase, EC 1.1.1.0
   H+ + NADPH + 12-methyl-3-oxo-tridecanoyl-ACP <=> NADP + 12-methyl-3-hydroxy-tridecanoyl-ACP  (cytoplasm)
   Genes: kb|g.234918.CDS.1188 or kb|g.234918.CDS.959

29. 6-methyl-3-oxo-octanoyl-ACP:NADP+ oxidoreductase, EC 1.1.1.0
   H+ + NADPH + 6-methyl-3-oxo-octanoyl-ACP <=> NADP + 6-methyl-3-hydroxy-octanoyl-ACP  (cytoplasm)
   Genes: kb|g.234918.CDS.1188 or kb|g.234918.CDS.959

30. 14-methyl-3-oxo-pentadecanoyl-ACP:NADP+ oxidoreductase, EC 1.1.1.0
   H+ + NADPH + 14-methyl-3-oxo-pentadecanoyl-ACP <=> NADP + 14-methyl-3-hydroxy-pentadecanoyl-ACP  (cytoplasm)
   Genes: kb|g.234918.CDS.1188 or kb|g.234918.CDS.959

31. 4-methyl-3-oxo-pentanoyl-ACP:NADP+ oxidoreductase, EC 1.1.1.0
   H+ + NADPH + 4-methyl-3-oxo-pentanoyl-ACP <=> NADP + 4-methyl-3-hydroxy-pentanoyl-ACP  (cytoplasm)
   Genes: kb|g.234918.CDS.1188 or kb|g.234918.CDS.959

32. (3R)-3-Hydroxybutanoyl-[acyl-carrier protein]:NADP+ oxidoreductase, EC 1.1.1.100, 2.3.1.85, 2.3.1.86
   NADP + (R)-3-Hydroxybutanoyl-[acyl-carrier protein] <=> H+ + NADPH + Acetoacetyl-ACP  (cytoplasm)
   Genes: kb|g.234918.CDS.1188 or kb|g.234918.CDS.959

33. 13-methyl-3-oxo-tetra-decanoyl-ACP:NADP+ oxidoreductase, EC 1.1.1.0
   H+ + NADPH + 13-methyl-3-oxo-tetra-decanoyl-ACP <=> NADP + 13-methyl-3-hydroxy-tetra-decanoyl-ACP  (cytoplasm)
   Genes: kb|g.234918.CDS.1188 or kb|g.234918.CDS.959

34. (3R)-3-Hydroxydecanoyl-[acyl-carrier-protein]:NADP+ oxidoreductase, EC 1.1.1.100, 2.3.1.85, 2.3.1.86
   NADP + (R)-3-Hydroxydecanoyl-[acyl-carrier protein] <=> H+ + NADPH + 3-oxodecanoyl-acp  (cytoplasm)
   Genes: kb|g.234918.CDS.1188 or kb|g.234918.CDS.959

35. 4-methyl-3-oxo-hexanoyl-ACP:NADP+ oxidoreductase, EC 1.1.1.0
   H+ + NADPH + 4-methyl-3-oxo-hexanoyl-ACP <=> NADP + 4-methyl-3-hydroxy-hexanoyl-ACP  (cytoplasm)
   Genes: kb|g.234918.CDS.1188 or kb|g.234918.CDS.959

36. 6-methyl-3-oxo-heptanoyl-ACP:NADP+ oxidoreductase, EC 1.1.1.0
   H+ + NADPH + 6-methyl-3-oxo-heptanoyl-ACP <=> NADP + 6-methyl-3-hydroxy-heptanoyl-ACP  (cytoplasm)
   Genes: kb|g.234918.CDS.1188 or kb|g.234918.CDS.959

37. 15-methyl-3-oxo-hexa-decanoyl-ACP:NADP+ oxidoreductase, EC 1.1.1.0
   H+ + NADPH + 15-methyl-3-oxo-hexa-decanoyl-ACP <=> NADP + 15-methyl-3-hydroxy-hexa-decanoyl-ACP  (cytoplasm)
   Genes: kb|g.234918.CDS.1188 or kb|g.234918.CDS.959

38. 7-methyl-3-oxo-octanoyl-ACP:NADP+ oxidoreductase, EC 1.1.1.0
   H+ + NADPH + 7-methyl-3-oxo-octanoyl-ACP <=> NADP + 7-methyl-3-hydroxy-octanoyl-ACP  (cytoplasm)
   Genes: kb|g.234918.CDS.1188 or kb|g.234918.CDS.959

39. 14-methyl-3-oxo-hexa-decanoyl-ACP:NADP+ oxidoreductase, EC 1.1.1.0
   H+ + NADPH + 14-methyl-3-oxo-hexa-decanoyl-ACP <=> NADP + 14-methyl-3-hydroxy-hexa-decanoyl-ACP  (cytoplasm)
   Genes: kb|g.234918.CDS.1188 or kb|g.234918.CDS.959

Subsystem: mycolic acid synthesis|Fatty Acid Biosynthesis FASII